Tryptophan metabolism - Aeromonas hydrophila YL17
KEGG pathway ahd00380
Organism: Aeromonas hydrophila YL17 (Prokaryotes > Bacteria > other Gammaproteobacteria > Aeromonas)
Projected from a reference pathway through KEGG orthologs, so not all of it need apply to this organism.
Class: Metabolism > Amino acid metabolism

Reactions
- L-Tryptophan => Indole. L-Tryptophan + H2O <=> Indole + Pyruvate + Ammonia (R00673, EC 4.1.99.1). Catalysed by tryptophanase: tnaA (AI20_09355).
- 3-Hydroxyanthranilate => Cinnavalininate. 2 3-Hydroxyanthranilate + 4 Oxygen <=> Cinnavalininate + 2 Superoxide + 2 Hydrogen peroxide + 2 H+ (R02670, EC 1.11.1.21). Catalysed by catalase-peroxidase: AI20_08095.
- Indole-3-acetaldehyde => Indole-3-acetate. Indole-3-acetaldehyde + NAD+ + H2O <=> Indole-3-acetate + NADH + H+ (R02678, EC 1.2.1.3). Catalysed by aldehyde dehydrogenase (NAD+): AI20_12750.
- (Indol-3-yl)acetamide => Indole-3-acetate. (Indol-3-yl)acetamide + H2O <=> Indole-3-acetate + Ammonia (R03096, EC 3.5.1.4). Catalysed by amidase: AI20_15570.
- 2-Oxoadipate => Glutaryl-CoA. 2-Oxoadipate + CoA + NAD+ <=> Glutaryl-CoA + CO2 + NADH + H+ (R01933, EC 1.2.1.-). Catalysed by dihydrolipoyl dehydrogenase: AI20_21785; 2-oxoglutarate dehydrogenase E2 component (dihydrolipoamide succinyltransferase): AI20_09530.
- Glutaryl-CoA => Crotonoyl-CoA. Glutaryl-CoA + Electron-transferring flavoprotein <=> Crotonoyl-CoA + Reduced electron-transferring flavoprotein + CO2 (R02488, EC 1.3.8.6). Catalysed by glutaryl-CoA dehydrogenase: AI20_12990.
- Crotonoyl-CoA => (S)-3-Hydroxybutanoyl-CoA. (S)-3-Hydroxybutanoyl-CoA <=> Crotonoyl-CoA + H2O (R03026, EC 4.2.1.17). Catalysed by 3-hydroxyacyl-CoA dehydrogenase / enoyl-CoA hydratase / 3-hydroxybutyryl-CoA epimerase: fadJ (AI20_07810); 3-hydroxyacyl-CoA dehydrogenase / enoyl-CoA hydratase / 3-hydroxybutyryl-CoA epimerase / enoyl-CoA isomerase: fadB (AI20_18810).
- (S)-3-Hydroxybutanoyl-CoA => Acetoacetyl-CoA. (S)-3-Hydroxybutanoyl-CoA + NAD+ <=> Acetoacetyl-CoA + NADH + H+ (R01975, EC 1.1.1.35). Catalysed by 3-hydroxyacyl-CoA dehydrogenase / enoyl-CoA hydratase / 3-hydroxybutyryl-CoA epimerase: fadJ; 3-hydroxyacyl-CoA dehydrogenase / enoyl-CoA hydratase / 3-hydroxybutyryl-CoA epimerase / enoyl-CoA isomerase: fadB.
- Acetoacetyl-CoA => Acetyl-CoA. 2 Acetyl-CoA <=> CoA + Acetoacetyl-CoA (R00238, EC 2.3.1.9). Catalysed by acetyl-CoA C-acetyltransferase: AI20_07745.
- 5-Hydroxyindoleacetaldehyde => 5-Hydroxyindoleacetate. 5-Hydroxyindoleacetaldehyde + NAD+ + H2O <=> 5-Hydroxyindoleacetate + H+ + NADH (R04903, EC 1.2.1.3). Catalysed by aldehyde dehydrogenase (NAD+): AI20_12750.
